biotin-carboxyl carrier protein assembly in Eubacterium limosum
Subsystem of Generated by homology with MetaCyc database (JunGeng/Microbiota-D3), a genome-scale metabolic model of Eubacterium limosum. It holds 3 reactions and 4 genes.

1. biotin--[acetyl-CoA carboxylase] synthetase;biotin-[acetyl-CoA-carboxylase] ligase, EC 6.3.4.15
   ATP + 3-methylcrotonoyl-CoA-carboxylase-lysine + biotin => AMP + BCCP-biotin-L-lysine + diphosphate + H+  (system)
   Genes: WP_081571119.1

2. acetyl-CoA carboxyltransferase;acetyl-CoA carboxylase;acetyl-CoA carboxytransferase;acetyl/propionyl-coa carboxylase alpha chain;Biotin carboxylase;acetyl CoA carboxytransferase, EC 2.1.3.15
   acetyl-CoA + a [BCCP dimer]-N6-carboxybiotinyl-L-lysine => malonyl-CoA + a [BCCP dimer]-N6-biotinyl-L-lysine  (system)
   Genes: B2M23_RS15220 or accD

3. biotin carboxylase;Biotin carboxylase, EC 6.3.4.14
   ATP + hydrogencarbonate + a [BCCP dimer]-N6-biotinyl-L-lysine => ADP + H+ + phosphate + a [BCCP dimer]-N6-carboxybiotinyl-L-lysine  (system)
   Genes: accC

Genes: B2M23_RS15220, accD, accC, WP_081571119.1